SRR9206344.asm1 (Gibbons-Lab/2021_microbiome_course_data): Xenobiotic tolerance
Organism: an organism or community that the file does not name
11 reactions and 3 genes.
The model file names no subsystems; reactions are grouped by the subsystem or pathway that their identifiers have in BiGG, VMH, KEGG or MetaCyc, so a group may be only a fragment of its pathway.

reaction | equation | compartment | EC | gene rule | PMID
TNT nitroreductase 4 Hydroxylamino 2 6 dinitrotoluene | H+ + 2 NADPH + 2 4 6 Trinitrotoluene → 4 Hydroxylamino 2 6 dinitrotoluene + H2O + 2 NADP+ | cytosol | - | k141_65_11 | -
2 4 6 dinitrotoluene meisenheimer dihydrideTNT derived hydroxylamines condensation | 4 Hydroxylamino 2 6 dinitrotoluene + 2 4 6 trinitrotoluene Meisenheimer dihydride complex → N N bis 3 5 dinitrotolyl amine + H2O + Nitrite | cytosol | - | none (spontaneous) | -
N N bis 3 5 dinitrotolyl  amine extrusion pump | N N bis 3 5 dinitrotolyl amine [cytosol] + H+ [periplasm] → N N bis 3 5 dinitrotolyl amine [extracellular space] + H+ [cytosol] | several | - | k141_31_47 and k141_33_71 | -
TNT nitroreductase 4 Hydroxylamino 2 6 dinitrotoluene | H+ + 2 NADH + 2 4 6 Trinitrotoluene → 4 Hydroxylamino 2 6 dinitrotoluene + H2O + 2 NAD+ | cytosol | - | k141_65_11 | -
TNT nitroreductase 2 Hydroxylamino 4 6 dinitrotoluene | H+ + 2 NADPH + 2 4 6 Trinitrotoluene → 2 Hydroxylamino 4 6 dinitrotoluene + H2O + 2 NADP+ | cytosol | - | k141_65_11 | -
2 4 6 dinitrotoluene meisenheimer dihydrideTNT derived hydroxylamines condensation | 2 Hydroxylamino 4 6 dinitrotoluene + 2 4 6 trinitrotoluene Meisenheimer dihydride complex → N 2 methyl 3 5 dinitrophenyl 4 methyl 3 5 dinitroaniline + H2O + Nitrite | cytosol | - | none (spontaneous) | -
N  2 methyl 3 5 dinitrophenyl  4 methyl 3 5 dinitroaniline extrusion pump | N 2 methyl 3 5 dinitrophenyl 4 methyl 3 5 dinitroaniline [cytosol] + H+ [periplasm] → N 2 methyl 3 5 dinitrophenyl 4 methyl 3 5 dinitroaniline [extracellular space] + H+ [cytosol] | several | - | k141_31_47 and k141_33_71 | -
TNT nitroreductase 2 Hydroxylamino 4 6 dinitrotoluene | H+ + 2 NADH + 2 4 6 Trinitrotoluene → 2 Hydroxylamino 4 6 dinitrotoluene + H2O + 2 NAD+ | cytosol | - | k141_65_11 | -
TNT nitroreductase Meisenheimer monohydride complex forming | H+ + NADPH + 2 2 4 6 Trinitrotoluene → NADP+ + 2 2 4 6 Trinitrotoluene Meisenheimer monohydride complex | cytosol | - | - | -
TNT nitroreductase Meisenheimer dihydride complex forming | H+ + NADPH + 2 2 4 6 Trinitrotoluene Meisenheimer monohydride complex → NADP+ + 2 2 4 6 trinitrotoluene Meisenheimer dihydride complex | cytosol | - | - | -
2 4 6 trinitrotoluene extrusion pump | H+ [periplasm] + 2 4 6 Trinitrotoluene [cytosol] → H+ [cytosol] + 2 4 6 Trinitrotoluene [extracellular space] | several | - | k141_31_47 and k141_33_71 | -

Genes: k141_31_47, k141_33_71, k141_65_11